One subsystem of 72759.16 (emmamglass/PATHGENN), a genome-scale metabolic model of Staphylococcus aureus: 3 reactions and 2 genes.
The model file names no subsystems; reactions are grouped by the subsystem or pathway that their identifiers have in BiGG, VMH, KEGG or MetaCyc, so a group may be only a fragment of its pathway.
Gene identifiers with a prefix, such as mfol:DXT68_14260, appear to be sequence matches in KEGG and can belong to other species.

- H2O + (R)-Prunasin <-> Mandelonitrile + ALPHA-D-GLUCOSE in the cytosol. (R)-Prunasin beta-D-glucohydrolase (EC 3.2.1.118), encoded by mfol:DXT68_14260.
- (R)-Prunasin + ALPHA-D-GLUCOSE <-> (R)-Amygdalin + H2O in the cytosol. amygdalin beta-glucosidase (EC 3.2.1.117), encoded by mfol:DXT68_14260.
- L-3-Cyanoalanine + L-Glutamate <-> gamma-Glutamyl-beta-cyanoalanine + H2O in the cytosol. (5-Glutamyl)-peptide:amino-acid 5-glutamyltransferase (EC 2.3.2.2), encoded by sau:SA0202.

Subsystem: Cyanoamino acid metabolism